Glycine, serine, alanine, and threonine metabolism in Bacteroides fragilis NCTC 9343
Subsystem of AGORA 1.03 Bacteroides fragilis NCTC 9343, a genome-scale metabolic model of Bacteroides fragilis NCTC 9343. It holds 20 reactions and 23 genes.

1. aspartate kinase, irreversible (ASPKi)
   L-aspartate(1-) + ATP → 4-Phospho-L-aspartate + ADP  (cytosol)
   Genes: 6666666.58860.peg.2988 or 6666666.58860.peg.4229 or 272559.17.peg.513 or 6666666.58860.peg.561

2. aspartate-semialdehyde dehydrogenase (ASAD), EC 1.2.1.11
   L-Aspartate 4-semialdehyde + NADP+ + phosphate ⇌ 4-Phospho-L-aspartate + H+ + NADPH  (cytosol)
   Genes: 6666666.58860.peg.386

3. Choline sulfate sulfohydrolase (CHOLSH), EC 3.1.6.6
   Choline sulfate + H2O → Choline + H+ + sulfate  (cytosol)
   Genes: 6666666.58860.peg.80 or 6666666.58860.peg.812

4. homoserine dehydrogenase (NADH) (HSDx)
   L-homoserine + NAD+ ⇌ L-Aspartate 4-semialdehyde + H+ + NADH  (cytosol)
   Genes: 6666666.58860.peg.561

5. homoserine dehydrogenase (NADPH) (HSDy), EC 1.1.1.3
   L-homoserine + NADP+ ⇌ L-Aspartate 4-semialdehyde + H+ + NADPH  (cytosol)
   Genes: 6666666.58860.peg.561

6. homoserine kinase (HSK), EC 2.7.1.39
   ATP + L-homoserine → ADP + H+ + O-phosphonato-L-homoserine(2-)  (cytosol)
   Genes: 6666666.58860.peg.2690 or 6666666.58860.peg.562

7. Threonine Synthase (THRS), EC 4.2.3.1
   H2O + O-phosphonato-L-homoserine(2-) → phosphate + L-threonine  (cytosol)
   Genes: 272559.17.peg.549

8. Threonine aldolase (THRAi)
   L-threonine → acetaldehyde + Glycine  (cytosol)
   Genes: 6666666.58860.peg.3346

9. 5-aminolevulinate synthase (ALAS)
   Glycine + H+ + Succinyl-CoA → 5-Amino-4-oxopentanoate + CO2 + CoA  (cytosol)

10. glycine-cleavage complex (GCCa), EC 1.4.4.2
   Glycine + H+ + Lipoylprotein → S-Aminomethyldihydrolipoylprotein + CO2  (cytosol)
   Genes: 6666666.58860.peg.2105

11. glycine cleavage complex (GCCb), EC 2.1.2.10
   S-Aminomethyldihydrolipoylprotein + 5,6,7,8-Tetrahydrofolate → Dihydrolipolprotein + 5,10-Methylenetetrahydrofolate + Ammonium  (cytosol)
   Genes: 6666666.58860.peg.4377 and 6666666.58860.peg.1288

12. glycine-cleavage complex (GCCc), EC 1.8.1.4
   Dihydrolipolprotein + NAD+ → H+ + Lipoylprotein + NADH  (cytosol)
   Genes: 6666666.58860.peg.23 or (6666666.58860.peg.4377) or (6666666.58860.peg.4377 and 6666666.58860.peg.2105)

13. Glycine Hydroxymethyltransferase, Reversible (GHMT2r), EC 2.1.2.1
   L-serine + 5,6,7,8-Tetrahydrofolate ⇌ Glycine + H2O + 5,10-Methylenetetrahydrofolate  (cytosol)
   Genes: 6666666.58860.peg.2297

14. glycine C-acetyltransferase (GLYAT), EC 2.3.1.29, 2.3.1.37
   Acetyl-CoA + Glycine ⇌ L-2-amino-3-oxobutanoic acid + CoA  (cytosol)
   Genes: 6666666.58860.peg.2052 or 6666666.58860.peg.2964

15. L-2-amino-3-oxobutanoate decarboxylation (spontaneous) (AOBUTDs), EC 1.1.1.381
   L-2-amino-3-oxobutanoic acid + H+ → ammonioacetone + CO2  (cytosol)

16. L-threonine dehydrogenase (THRD), EC 1.1.1.103
   NAD+ + L-threonine → L-2-amino-3-oxobutanoic acid + H+ + NADH  (cytosol)
   Genes: 6666666.58860.peg.2963

17. L-Threonine Deaminase (THRD_L), EC 4.3.1.19
   L-threonine → 2-Oxobutanoate + Ammonium  (cytosol)

18. 3-Phospho-D-glycerateNAD+ 2-oxidoreductase (PGCDr)
   3-Phospho-D-glycerate + NAD+ ⇌ 3-phosphonatooxypyruvate(3-) + H+ + NADH  (cytosol)
   Genes: 6666666.58860.peg.1966 or 272559.17.peg.2053

19. Phosphoserine Transaminase (PSERT), EC 2.6.1.52
   3-phosphonatooxypyruvate(3-) + L-glutamate(1-) → 2-Oxoglutarate + O-Phospho-L-serine  (cytosol)
   Genes: 6666666.58860.peg.2098

20. Phosphoserine Phosphatase (L-Serine) (PSP_L), EC 3.1.3.3
   H2O + O-Phospho-L-serine → phosphate + L-serine  (cytosol)
   Genes: 6666666.58860.peg.2449

Genes: 6666666.58860.peg.386, 6666666.58860.peg.2988, 6666666.58860.peg.4229, 272559.17.peg.513, 6666666.58860.peg.561, 6666666.58860.peg.80, 6666666.58860.peg.812, 6666666.58860.peg.2105, 6666666.58860.peg.4377, 6666666.58860.peg.1288, 6666666.58860.peg.23, 6666666.58860.peg.2297, 6666666.58860.peg.2052, 6666666.58860.peg.2964, 6666666.58860.peg.2690, 6666666.58860.peg.562, 6666666.58860.peg.1966, 272559.17.peg.2053, 6666666.58860.peg.2098, 6666666.58860.peg.2449, 6666666.58860.peg.3346, 6666666.58860.peg.2963, 272559.17.peg.549